One subsystem of Lactobacillus plantarum strain WLPL04 (Tjmoutinho/Lactobacillus), a genome-scale metabolic model of Lactiplantibacillus plantarum: 4 reactions and 3 genes.
The model file names no subsystems; reactions are grouped by the subsystem or pathway that their identifiers have in BiGG, VMH, KEGG or MetaCyc, so a group may be only a fragment of its pathway.

1. rxn04779, EC 3.5.4.-
   H2O + H+ + Cyromazine <=> NH3 + N-Cyclopropylammeline  (cytosol)
   Genes: 1590_._156_._peg_._1006

2. rxn04780, EC 3.5.4.-
   H2O + H+ + N-Cyclopropylammeline <=> NH3 + N-Cyclopropylammelide  (cytosol)
   Genes: 1590_._156_._peg_._1006

3. rxn04781, EC 3.5.4.-
   H2O + H+ + N-Cyclopropylammelide <=> Cyanuric acid + Cyclopropylamine  (cytosol)
   Genes: 1590_._156_._peg_._1006

4. biuret amidohydrolase, EC 3.5.1.84
   H2O + Biuret <=> NH3 + Allophanate  (cytosol)
   Genes: 1590_._156_._peg_._1023 or 1590_._156_._peg_._1583

Subsystem: Atrazine degradation